De Novo Triacylglycerol Biosynthesis TG(i-24:0/a-17:0/i-18:0) (SMP0108117, PW109158)

Organism: Rattus norvegicus
Category: Metabolic

Summary:
A triglyceride (TG, triacylglycerol, TAG, or triacylglyceride) is an ester derived from glycerol and three fatty acids. Triglycerides are the main constituents of body fat in humans and other animals, as well as vegetable fat. They are also present in the blood to enable the bidirectional transference of adipose fat and blood glucose from the liver, and are a major component of human skin oils (Wikipedia). De novo biosynthesis of triglycerides is also known as the phosphatidic acid pathway, and it is mainly associated with the liver and adipose tissue. All membrane-localized enzymes are coloured dark green in the image. First, dihydroxyacetone phosphate (or glycerone phosphate) from glycolysis is used by the cytosolic enzyme glycerol-3-phosphate dehydrogenase [NAD(+)] to synthesize sn-glycerol 3-phosphate. Second, the mitochondrial outer membrane enzyme glycerol-3-phosphate acyltransferase esterifies an acyl-group to the sn-1 position of sn-glycerol 3-phosphate to form 1-acyl-sn-glycerol 3-phosphate (lysophosphatidic acid or LPA). The next three steps are localized to the endoplasmic reticulum membrane. The enzyme 1-acyl-sn-glycerol-3-phosphate acyltransferase converts LPA into phosphatidic acid (1,2-diacyl-sn-glycerol 3-phosphate) by esterifying an acyl-group to the sn-2 position of the glycerol backbone. Next, magnesium-dependent phosphatidate phosphatase catalyzes the conversion of phosphatidic acid into diacylglycerol. Last, the enzyme diacylglycerol O-acyltransferase synthesizes triacylglycerol from diacylglycerol and a fatty acyl-CoA.

Reactions:
1. NADH + Dihydroxyacetone phosphate + Hydrogen Ion => NAD + Glycerol 3-phosphate; catalysed by Glycerol-3-phosphate dehydrogenase [NAD(+)], cytoplasmic (Gpd1l)
2. Isotetracosanoyl-CoA + Glycerol 3-phosphate => Coenzyme A + LPA(i-24:0/0:0); catalysed by Glycerol-3-phosphate acyltransferase 2, mitochondrial (Gpat2)
3. Transport: LPA(i-24:0/0:0) [Mitochondrial Outer Membrane] => LPA(i-24:0/0:0) [Endoplasmic Reticulum Membrane]
4. Anteisoheptadecanoyl-CoA + LPA(i-24:0/0:0) => Coenzyme A + PA(i-24:0/a-17:0); catalysed by 1-acylglycerol-3-phosphate O-acyltransferase 1
5. Water + PA(i-24:0/a-17:0) => DG(i-24:0/a-17:0/0:0) + Phosphate; catalysed by Lipin 2
6. Isooctadecanoyl-CoA + DG(i-24:0/a-17:0/0:0) => Coenzyme A + TG(i-24:0/a-17:0/i-18:0); catalysed by Diacylglycerol O-acyltransferase (Dgat1)

Linked pathways:
Glycolysis via Dihydroxyacetone phosphate

Proteins:
Glycerol-3-phosphate dehydrogenase [NAD(+)] (Gpd1l, D3ZAP9); Glycerol-3-phosphate acyltransferase 2, mitochondrial (Gpat2, D3ZI76); 1-acylglycerol-3-phosphate O-acyltransferase 1; Lipin 2; Diacylglycerol O-acyltransferase 1 (Dgat1, Q9ERM3)

Metabolites:
Anteisoheptadecanoyl-CoA; Coenzyme A; DG(i-24:0/a-17:0/0:0); Dihydroxyacetone phosphate; Glycerol 3-phosphate; Hydrogen Ion; Isooctadecanoyl-CoA; Isotetracosanoyl-CoA; LPA(i-24:0/0:0); NAD; NADH; PA(i-24:0/a-17:0); Phosphate; TG(i-24:0/a-17:0/i-18:0); Water